Xylene degradation in Rhodothermus marinus (strain ATCC 43812 / DSM 4252 / R-10)
Subsystem of Path2Models BMID000000140351, a genome-scale metabolic model of Rhodothermus marinus (strain ATCC 43812 / DSM 4252 / R-10). It holds 3 reactions and 4 genes.
The model assigns no subsystems; reactions are grouped by the KEGG pathway of their KEGG reaction, so a group may be only a fragment of its pathway. Arrows are two-way because the pipeline did not curate directions.

1. R05297, EC 4.2.1.132, 4.2.1.80
   2-Hydroxy-cis-hex-2,4-dienoate + H2O ⇌ 4-hydroxy-2-oxohexanoate  (intracellular)

2. R05298, EC 4.1.3.-, 4.1.3.39
   pyruvate + propanal ⇌ 4-hydroxy-2-oxohexanoate  (intracellular)

3. acetaldehyde:NAD+ oxidoreductase (CoA-acetylating), EC 1.2.1.10
   H(+) + NADH(2-) + acetyl-CoA(4-) ⇌ CoA + acetaldehyde + NAD(+)  (intracellular)
   Genes: MetaCyc_GJJ8_509_MONOMER or MetaCyc_GJJ8_839_MONOMER or MetaCyc_GJJ8_1333_MONOMER or MetaCyc_GJJ8_2046_MONOMER

Genes: MetaCyc_GJJ8_509_MONOMER, MetaCyc_GJJ8_839_MONOMER, MetaCyc_GJJ8_1333_MONOMER, MetaCyc_GJJ8_2046_MONOMER